AGORA2 Ruminiclostridium thermocellum DSM 1313: Alanine and aspartate metabolism
Organism: Ruminiclostridium thermocellum DSM 1313
6 reactions and 7 genes.

1. Alanine Racemase, EC 5.1.1.1
   L-alanine <-> D-alanine  (cytosol)
   Genes: CLO1313_RS01490
   Rhea 20252; KEGG R00401; MetaNetX MNXR95693

2. D-alanine--D-alanine ligase (EC 6.3.2.4)
   2 D-alanine + ATP -> ADP + D-Alanyl-D-alanine + proton + hydrogenphosphate  (cytosol)
   MetaNetX MNXR614

3. Argininosuccinate Synthase, EC 6.3.4.5
   L-aspartate + ATP + L-citrulline -> AMP + N(omega)-(L-Arginino)succinate + proton + Diphosphate  (cytosol)
   Genes: CLO1313_RS10405
   Rhea 10935; KEGG R01954; MetaNetX MNXR95949

4. Argininosuccinate Lyase, EC 4.3.2.1
   N(omega)-(L-Arginino)succinate <-> L-arginine + Fumarate  (cytosol)
   Genes: CLO1313_RS10410
   Rhea 24023; KEGG R01086; MetaNetX MNXR95948

5. asparagine synthetase, EC 6.3.1.1
   L-aspartate + ATP + Ammonium -> AMP + L-asparagine + proton + Diphosphate  (cytosol)
   Genes: CLO1313_RS10960
   MetaNetX MNXR81756

6. Aspartate Transaminase, EC 2.6.1.1
   2-Oxoglutarate + L-aspartate <-> L-glutamate + Oxaloacetate  (cytosol)
   Genes: CLO1313_RS07420 or CLO1313_RS01930 or CLO1313_RS08370
   Rhea 21827; KEGG R00355; MetaNetX MNXR96079

Genes: CLO1313_RS01490, CLO1313_RS10410, CLO1313_RS10405, CLO1313_RS10960, CLO1313_RS07420, CLO1313_RS01930, CLO1313_RS08370